A_muciniphila_BAA835 (cumbof/muODE): dTDP-N-acetylthomosamine biosynthesis
Organism: an organism or community that the file does not name
4 reactions and 4 genes.

1. dTTP:alpha-D-glucose-1-phosphate thymidylyltransferase (rxn01675_c0), EC 2.7.7.24
   Glucose-1-phosphate + TTP ⇌ PPi + dTDPglucose  (cytosol)
   Genes: NC_010655_1_209
   KEGG R02328; MetaNetX MNXR99846

2. dTDPglucose 4,6-hydro-lyase (rxn01997_c0), EC 4.2.1.46
   dTDPglucose → H2O + dTDP-4-oxo-6-deoxy-D-glucose  (cytosol)
   Genes: NC_010655_1_210
   KEGG R06513; MetaNetX MNXR104761

3. dTDP-4-amino-4,6-dideoxy-D-galactose:2-oxoglutarate aminotransferase (rxn03066_c0), EC 2.6.1.59
   2-Oxoglutarate + dTDP-4-amino-4,6-dideoxy-D-galactose ⇌ L-Glutamate + dTDP-4-oxo-6-deoxy-D-glucose  (cytosol)
   KEGG R04438; MetaNetX MNXR104758

4. dTDP-4-amino-4,6-dideoxy-D-glucose acetyltransferase (rxn11409_c0), EC 4.6.1.12
   Acetyl-CoA + dTDP-4-amino-4,6-dideoxy-D-galactose → H+ + CoA + dTDP-4-acetamido-4,6-dideoxy-D-galactose  (cytosol)
   Genes: NC_010655_1_1245 or NC_010655_1_1509
   KEGG R10142; MetaNetX MNXR104757